# Cardiolipin Biosynthesis CL(15:0/a-17:0/i-18:0/22:0) (SMP0300777)

Organism: Mus musculus
Category: Metabolite Pathway / Metabolic

## Description
Cardiolipin (CL) is an important component of the inner mitochondrial membrane where it constitutes about 20% of the total lipid composition. It is essential for the optimal function of numerous enzymes that are involved in mitochondrial energy metabolism (Wikipedia). Cardiolipin biosynthesis occurs mainly in the mitochondria, but there also exists an alternative synthesis route for CDP-diacylglycerol that takes place in the endoplasmic reticulum. This second route may supplement this pathway. All membrane-localized enzymes are coloured dark green in the image. First, dihydroxyacetone phosphate (or glycerone phosphate) from glycolysis is used by the cytosolic enzyme glycerol-3-phosphate dehydrogenase [NAD(+)] to synthesize sn-glycerol 3-phosphate. Second, the mitochondrial outer membrane enzyme glycerol-3-phosphate acyltransferase esterifies an acyl-group to the sn-1 position of sn-glycerol 3-phosphate to form 1-acyl-sn-glycerol 3-phosphate (lysophosphatidic acid or LPA). Third, the enzyme 1-acyl-sn-glycerol-3-phosphate acyltransferase converts LPA into phosphatidic acid (PA or 1,2-diacyl-sn-glycerol 3-phosphate) by esterifying an acyl-group to the sn-2 position of the glycerol backbone. PA is then transferred to the inner mitochondrial membrane to continue cardiolipin synthesis. Fourth, magnesium-dependent phosphatidate cytidylyltransferase catalyzes the conversion of PA into CDP-diacylglycerol. Fifth, CDP-diacylglycerol--glycerol-3-phosphate 3-phosphatidyltransferase synthesizes phosphatidylglycerophosphate (PGP). Sixth, phosphatidylglycerophosphatase and protein-tyrosine phosphatase dephosphorylates PGP to form phosphatidylglycerol (PG). Last, cardiolipin synthase catalyzes the synthesis of cardiolipin by transferring a phosphatidyl group from a second CDP-diacylglycerol to PG. It requires a divalent metal cation cofactor.

## References
PMID 3027100, PMID 3755721, PMID 3015943, PMID 1721057, PMID 16682971, PMID 16141072